One subsystem of BmicrotiRI (maureencarey/paradigm), a genome-scale metabolic model of an organism or community that the file does not name: 4 reactions and 3 genes.
The model file names no subsystems; reactions are grouped by the subsystem or pathway that their identifiers have in BiGG, VMH, KEGG or MetaCyc, so a group may be only a fragment of its pathway.

- 2 Ferrocytochrome c C42H50FeN8O6S2 [cytoplasm] + 6 H+ [cytoplasm] + 0.5 O2 [cytoplasm] → 2 Ferricytochrome c C42H50FeN8O6S2 [cytoplasm] + H2O [cytoplasm] + 4 H+ [extracellular]. Cytochrome c oxidase  He   2 (EC 1.9.3.1), encoded by BmR1_mt00005-t36_1-p1. MetaNetX MNXR96970.
- Farnesyl diphosphate + H2O + Protoheme C34H30FeN4O4 → H+ + Heme O C49H56FeN4O5 + Diphosphate in the cytoplasm. Heme O synthase (EC 2.5.1.-), encoded by BmR1_04g08725-t32_1-p1. Rhea 28072, 28070; KEGG R07411; MetaNetX MNXR100596.
- H+ + Menaquinone 7 + Nicotinamide adenine dinucleotide - reduced → Menaquinol 7 + Nicotinamide adenine dinucleotide in the cytoplasm. NADH dehydrogenase  Menaquinone 7  no proton, encoded by BMR1_01G01450-t32_1-p1. Rhea 35561, 35560; MetaNetX MNXR101871.
- 4 H+ [cytoplasm] + Menaquinol 7 [cytoplasm] + 0.5 O2 [cytoplasm] → H2O [cytoplasm] + 4 H+ [extracellular] + Menaquinone 7 [cytoplasm]. Menauinol oxidase  72 protons, encoded by BmR1_mt00005-t36_1-p1. MetaNetX MNXR97038.

Genes: BMR1_01G01450-t32_1-p1, BmR1_mt00005-t36_1-p1, BmR1_04g08725-t32_1-p1

Subsystem: Membrane bioenergetics